One subsystem of Hyphomicrobium-nitrativorans (paromita98/RECONSTRUCTION-OF-GENOME-SCALE-METABOLIC-MODEL), a genome-scale metabolic model of Hyphomicrobium nitrativorans: 3 reactions and 1 gene.

reaction | equation | compartment | EC | gene rule | PMID
Uroporphyrinogen-III carboxy-lyase | 4 H+ + UroporphyrinogenIII -> 4 CO2 + CoproporphyrinogenIII | cytosol | 4.1.1.37 | NC_022997_1_410316_411332 | -
coproporphyrinogen-III:S-adenosyl-L-methionine oxidoreductase(decarboxylating) | 2 S-Adenosyl-L-methionine + CoproporphyrinogenIII -> 2 CO2 + 2 L-Methionine + ProtoporphyrinogenIX + 2 5'-Deoxyadenosine | cytosol | 1.3.98.3 | - | -
Uroporphyrinogen I carboxy-lyase | 4 H+ + UroporphyrinogenI -> 4 CO2 + CoproporphyrinogenI | cytosol | 4.1.1.37 | NC_022997_1_410316_411332 | -

Subsystem: 3,8-divinyl-chlorophyllide a biosynthesis II (anaerobic)